Polyketide sugar unit biosynthesis - Bacillus subtilis subsp. subtilis JH642
KEGG pathway bsul00523
Organism: Bacillus subtilis subsp. subtilis JH642 (Prokaryotes > Bacteria > Bacilli > Bacillus)
Genes are placed on KEGG's reference pathway by orthology. The organism may not use every step.
Class: Metabolism > Metabolism of terpenoids and polyketides

dTDP-L-Rha biosynthesis, Glc-1P => dTDP-L-Rha (module M00793, complete in this genome)
1) D-Glucose 1-phosphate => dTDP-glucose. dTTP + D-Glucose 1-phosphate <=> Diphosphate + dTDP-glucose (R02328, EC 2.7.7.24). Catalysed by glucose-1-phosphate thymidylyltransferase: spsI (BSUA_04020).
2) dTDP-glucose => dTDP-4-oxo-6-deoxy-D-glucose. dTDP-glucose <=> dTDP-4-oxo-6-deoxy-D-glucose + H2O (R06513, EC 4.2.1.46). Catalysed by dTDP-glucose 4,6-dehydratase: spsJ (BSUA_04019).
3) dTDP-4-oxo-6-deoxy-D-glucose <=> dTDP-4-dehydro-beta-L-rhamnose (R06514, EC 5.1.3.13). Catalysed by dTDP-4-dehydrorhamnose 3,5-epimerase: spsL (BSUA_04017).
4) dTDP-4-dehydro-beta-L-rhamnose => dTDP-L-rhamnose. dTDP-L-rhamnose + NADP+ <=> dTDP-4-dehydro-beta-L-rhamnose + NADPH + H+ (R02777, EC 1.1.1.133). Catalysed by dTDP-4-dehydrorhamnose reductase: spsK (BSUA_04018).

Modules complete in this genome
dTDP-L-Rha biosynthesis, Glc-1P => dTDP-L-Rha (M00793)
